A KEGG organism pathway
Organism: Staphylococcus aureus Bmb9393 (MRSA) (Prokaryotes > Bacteria > Bacilli > Staphylococcus)
Projected from a reference pathway through KEGG orthologs, so not all of it need apply to this organism.

Reaction sequence 1:
Step 1: UDP-N-acetyl-alpha-D-glucosamine => UDP-2-acetamido-2,6-dideoxy-beta-L-arabino-hexos-4-ulose. UDP-N-acetyl-alpha-D-glucosamine <=> UDP-2-acetamido-2,6-dideoxy-beta-L-arabino-hexos-4-ulose + H2O (R09697, EC 4.2.1.115). Catalysed by UDP-N-acetylglucosamine 4,6-dehydratase: SABB_01688.
Step 2: UDP-2-acetamido-2,6-dideoxy-beta-L-arabino-hexos-4-ulose <=> UDP-2-acetamido-2,6-dideoxy-beta-L-lyxo-4-hexulose (R12553, EC 1.1.1.367). Catalysed by UDP-2-acetamido-2,6-beta-L-arabino-hexul-4-ose reductase: capF (SABB_01687).
Step 3: UDP-2-acetamido-2,6-dideoxy-beta-L-lyxo-4-hexulose => UDP-2-acetamido-2,6-dideoxy-beta-L-talose. UDP-2-acetamido-2,6-dideoxy-beta-L-lyxo-4-hexulose + NADPH + H+ <=> UDP-2-acetamido-2,6-dideoxy-beta-L-talose + NADP+ (R12552, EC 1.1.1.367). Catalysed by UDP-2-acetamido-2,6-beta-L-arabino-hexul-4-ose reductase: capF.
Step 4: UDP-2-acetamido-2,6-dideoxy-beta-L-talose <=> UDP-N-acetyl-beta-L-fucosamine (R10676, EC 5.1.3.28). Catalysed by UDP-N-acetyl-L-fucosamine synthase: wecB (SABB_01686).

Reaction sequence 2:
Step 1: UDP-N-acetyl-alpha-D-glucosamine <=> UDP-N-acetyl-D-mannosamine (R00420, EC 5.1.3.14). Catalysed by UDP-N-acetylglucosamine 2-epimerase (non-hydrolysing): mnaA (SABB_01677), SABB_02436.
Step 2: UDP-N-acetyl-D-mannosamine => UDP-N-acetyl-D-mannosaminouronate. UDP-N-acetyl-D-mannosamine + 2 NAD+ + H2O <=> UDP-N-acetyl-D-mannosaminouronate + 2 NADH + 2 H+ (R03317, EC 1.1.1.336). Catalysed by UDP-N-acetyl-D-mannosaminuronic acid dehydrogenase: wecC (SABB_01678).

Further reactions:
UDP-N-acetyl-alpha-D-glucosamine => UDP-2-acetamido-4-dehydro-2,6-dideoxyglucose. UDP-N-acetyl-alpha-D-glucosamine <=> UDP-2-acetamido-4-dehydro-2,6-dideoxyglucose + H2O (R10266, EC 4.2.1.135). Catalysed by UDP-N-acetylglucosamine 4,6-dehydratase: SABB_06015.
N-Acetylneuraminate => N-Acetyl-D-mannosamine. N-Acetylneuraminate <=> N-Acetyl-D-mannosamine + Pyruvate (R01811, EC 4.1.3.3). Catalysed by N-acetylneuraminate lyase: nanA (SABB_01533).
D-Glucose 1-phosphate <=> UDP-glucose. UTP + D-Glucose 1-phosphate <=> Diphosphate + UDP-glucose (R00289, EC 2.7.7.9). Catalysed by UTP--glucose-1-phosphate uridylyltransferase: gtaB (SABB_01184).
N-Acetyl-alpha-D-glucosamine 1-phosphate => UDP-N-acetyl-alpha-D-glucosamine. UTP + N-Acetyl-alpha-D-glucosamine 1-phosphate <=> Diphosphate + UDP-N-acetyl-alpha-D-glucosamine (R00416, EC 2.7.7.23). Catalysed by bifunctional UDP-N-acetylglucosamine pyrophosphorylase / glucosamine-1-phosphate N-acetyltransferase: SABB_06050.

Name of this pathway: O-Antigen nucleotide sugar biosynthesis - Staphylococcus aureus Bmb9393 (MRSA)
KEGG pathway saur00541
Class: Metabolism > Glycan biosynthesis and metabolism

Modules complete in this genome:
UDP-L-FucNAc biosynthesis, UDP-GlcNAc => UDP-L-FucNAc (M00923)
UDP-ManNAcA biosynthesis, UDP-GlcNAc => UDP-ManNAcA (M01014)
